One subsystem of 1206730.4 (emmamglass/ProbioticsAndWomensHealth), a genome-scale metabolic model of Nocardia higoensis NBRC 100133: 34 reactions and 65 genes.
The model file names no subsystems; reactions are grouped by the subsystem or pathway that their identifiers have in BiGG, VMH, KEGG or MetaCyc, so a group may be only a fragment of its pathway.
Gene identifiers with a prefix, such as gor:KTR9_2839, appear to be sequence matches in KEGG and can belong to other species.

1. N4-Acetylaminobutanal:NAD+ oxidoreductase, EC 1.2.1.3
   N4-Acetylaminobutanal + H2O + NAD <-> 4-Acetamidobutanoate + NADH + 2 H+  (cytosol)
   Genes: gor:KTR9_2839 or satk:SA2016_3865 or nfa:NFA_46630 or tfu:Tfu_0744 or nsl:BOX37_18225 or nfa:NFA_9820 or mter:4434518_02943 or actw:F7P10_38390 or nfr:ERS450000_04384 or sqz:FQU76_02815 or rav:AAT18_05545 or sld:T261_0279 or gta:BCM27_18990 or mpa:MAP_0755 or gom:D7316_03234

2. L-erythro-4-Hydroxyglutamate:2-oxoglutarate aminotransferase, EC 2.6.1.1, 2.6.1.23
   (2S,4R)-2-amino-4-hydroxypentanedioate + 2-Oxoglutarate <-> (2R)-2-hydroxy-4-oxopentanedioate + L-Glutamate  (cytosol)
   Genes: pmut:DPM13_18890 or dde:Dde_3596

3. 2-N-acetyl-L-ornithine:2-oxoglutarate 5-aminotransferase, EC 2.6.1.11
   N-Acetylornithine + 2-Oxoglutarate <-> 2-Acetamido-5-oxopentanoate + L-Glutamate  (cytosol)
   Genes: nfr:ERS450000_02168

4. L-Glutamate 5-semialdehyde:NAD+ oxidoreductase, EC 1.2.1.88, 1.5.1.12
   H2O + NAD + L-Glutamate5-semialdehyde <-> NADH + L-Glutamate + 2 H+  (cytosol)
   Genes: bsed:DN745_14520 or nfr:ERS450000_05180

5. Amino-Acid N-Acetyltransferase, EC 2.3.1.1
   Acetyl-CoA + L-Glutamate -> N-Acetyl-L-glutamate + CoA + H+  (cytosol)
   Genes: caba:SBC2_54630 or nah:F5544_31580 or nfa:NFA_53020 or nfa:NFA_19370 or cfi:Celf_2750 or vma:VAB18032_00290 or ade:Adeh_1022

6. 2-N-acetyl-L-ornithine:L-glutamate N-acetyltransferase, EC 2.3.1.35
   L-Glutamate + N-Acetylornithine <-> Ornithine + N-Acetyl-L-glutamate  (cytosol)
   Genes: nfa:NFA_19370

7. Carbamoyl-phosphate:L-ornithine carbamoyltransferase, EC 2.1.3.3
   Ornithine + Carbamoylphosphate -> Citrulline + Phosphate + H+  (cytosol)
   Genes: nfa:NFA_19400

8. L-Ornithine Ammonia-Lyase (Cyclizing; L-Proline-Forming), EC 4.3.1.12
   Ornithine -> L-Proline + NH3  (cytosol)
   Genes: nfa:NFA_48620

9. 1-pyrroline-5-carboxylate reductase, EC 1.5.1.2
   L-Proline + NADP <-> 1-Pyrroline-5-carboxylate + NADPH + 2 H+  (cytosol)
   Genes: nfr:ERS450000_04706

10. 1-pyrroline-5-carboxylate reductase, EC 1.5.1.2
   NAD + L-Proline <-> NADH + 2 H+ + 1-Pyrroline-5-carboxylate  (cytosol)
   Genes: nfr:ERS450000_04706

11. Proline Racemase, EC 5.1.1.4
   L-Proline -> D-Proline  (cytosol)
   Genes: hdi:HDIA_0807 or apra:G3A50_21160

12. 5-Aminopentanoate:lipoate oxidoreductase (cyclizing), EC 1.21.4.1
   (R)-Lipoic acid + 5-Aminopentanoate <-> D-Proline + Dihydrolipoate  (cytosol)
   Genes: mmin:MMIN_35090 or mhib:MHIB_13410 or nfa:NFA_25860 or sbh:SBI_01547 or actw:F7P10_38010

13. Ornithine Decarboxylase, EC 4.1.1.17
   Ornithine + H+ -> CO2 + Putrescine  (cytosol)
   Genes: nfa:NFA_37850

14. Acetyl-Coa:Putrescine N-Acetyltransferase, EC 2.3.1.57
   Acetyl-CoA + Putrescine -> N-Acetylputrescine + CoA + H+  (cytosol)
   Genes: hyg:AUC43_08215 or halj:G9465_20700 or paut:Pdca_17360

15. putrescine:2-oxoglutarate aminotransferase, EC 2.6.1.29, 2.6.1.82
   2-Oxoglutarate + Putrescine <-> L-Glutamate + 4-Aminobutanal  (cytosol)
   Genes: strd:NI25_07290

16. ATP-L-glutamate 5-phosphotransferase, EC 2.7.2.11
   ATP + L-Glutamate <-> ADP + L-Glutamyl 5-phosphate  (cytosol)
   Genes: nfr:ERS450000_02751

17. Glutamate-5-Semialdehyde Dehydrogenase, Glyoxysome, EC 1.2.1.41
   L-Glutamyl 5-phosphate + NADPH + H+ -> L-Glutamate5-semialdehyde + NADP + Phosphate  (cytosol)
   Genes: nfr:ERS450000_02736

18. 4-Aminobutyraldehyde:NAD+ oxidoreductase, EC 1.2.1.3
   4-Aminobutanal + H2O + NADP <-> GABA + NADPH + 2 H+  (cytosol)
   Genes: gor:KTR9_2839 or satk:SA2016_3865 or nfa:NFA_46630 or tfu:Tfu_0744 or nsl:BOX37_18225 or nfa:NFA_9820 or mter:4434518_02943 or actw:F7P10_38390 or nfr:ERS450000_04384 or sqz:FQU76_02815 or rav:AAT18_05545 or sld:T261_0279 or gta:BCM27_18990 or mpa:MAP_0755 or gom:D7316_03234

19. 1-pyrroline dehydrogenase, EC 1.2.1.-, 1.2.1.19, 1.2.1.3
   H2O + NAD + 4-Aminobutanal <-> NADH + 2 H+ + GABA  (cytosol)
   Genes: gor:KTR9_2839 or satk:SA2016_3865 or nfa:NFA_46630 or tfu:Tfu_0744 or nsl:BOX37_18225 or nfa:NFA_9820 or mter:4434518_02943 or actw:F7P10_38390 or nfr:ERS450000_04384 or sqz:FQU76_02815 or rav:AAT18_05545 or sld:T261_0279 or gta:BCM27_18990 or mpa:MAP_0755 or gom:D7316_03234

20. ACETYLGLUTKIN-RXN, EC 2.7.2.8
   ATP + N-Acetyl-L-glutamate <-> ADP + n-acetylglutamyl-phosphate  (cytosol)
   Genes: nfa:NFA_19380

21. N-Acetyl-G-Glutamyl-Phosphate Reductase, Irreversible, Mitochondrial, EC 1.2.1.38
   n-acetylglutamyl-phosphate + NADPH + H+ <-> NADP + Phosphate + 2-Acetamido-5-oxopentanoate  (cytosol)
   Genes: nfa:NFA_19360

22. Urea:carbon-dioxide ligase (ADP-forming), EC 6.3.4.6
   ATP + Urea + H2CO3 <-> ADP + Phosphate + H+ + Allophanate  (cytosol)
   Genes: nfr:ERS450000_01878

23. Urea-1-carboxylate amidohydrolase, EC 3.5.1.54
   Allophanate + H2O + 3 H+ -> 2 CO2 + 2 NH3  (cytosol)
   Genes: mauu:NCTC10437_02946 or acb:A1S_1269 or nfr:ERS450000_01879 or ndp:E2C04_14660

24. Creatinine iminohydrolase, EC 3.5.4.1, 3.5.4.21
   Creatinine + H2O + H+ <-> N-Methylhydantoin + NH3  (cytosol)
   Genes: sfa:Sfla_2548

25. N-Methylimidazolidine-2,4-dione amidohydrolase (ATP-hydrolysing), EC 3.5.2.14
   2 H2O + ATP + N-Methylhydantoin -> N-Carbamoylsarcosine + ADP + Phosphate + 2 H+  (cytosol)
   Genes: rpy:Y013_25550 or rpy:Y013_25555

26. 4-Guanidinobutanamide amidohydrolase, EC 3.5.1.4
   4-Guanidinobutanamide + H2O -> 4-Guanidinobutanoate + NH3  (cytosol)
   Genes: ncy:NOCYR_5286 or noz:DMB37_30450 or mvq:MYVA_1393 or vei:Veis_0353 or nfr:ERS450000_02236 or lagg:B0E33_10030

27. HPROa, EC 1.5.1.2
   trans-4-Hydroxy-L-proline + NAD <-> 3-Hydroxy-L-1-pyrroline-5-carboxylate + NADH + 2 H+  (cytosol)
   Genes: nfr:ERS450000_04706

28. L-hydroxyproline dehydrogenase (NADP), EC 1.5.1.2
   NADP + trans-4-Hydroxy-L-proline <-> NADPH + 2 H+ + 3-Hydroxy-L-1-pyrroline-5-carboxylate  (cytosol)
   Genes: nfr:ERS450000_04706

29. ARGDC, EC 4.1.1.19
   L-Arginine + H+ <-> Agmatine + CO2  (cytosol)
   Genes: nfr:ERS450000_03424

30. L-erythro-4-Hydroxyglutamate:NAD+ oxidoreductase, EC 1.5.1.12, 1.5.99.8
   4-Hydroxy-L-glutamate + NADH + 2 H+ <-> L-4-Hydroxyglutamatesemialdehyde + H2O + NAD  (cytosol)
   Genes: bsed:DN745_14520 or nfr:ERS450000_05180

31. rxn05124, EC 1.4.3.-, 1.4.3.M3
   gamma-L-Glutamylputrescine + H2O + O2 -> gamma-glutamyl-gamma-butyraldehyde + NH3 + H2O2  (cytosol)
   Genes: aht:ANTHELSMS3_04310

32. ARGININE-DEIMINASE-RXN, EC 3.5.3.6
   H2O + L-Arginine -> NH3 + Citrulline  (cytosol)
   Genes: nfa:NFA_49090

33. N-Carbamoylputrescine amidohydrolase, EC 3.5.1.53
   N-Carbamoylputrescine + H2O + 2 H+ -> CO2 + NH3 + Putrescine  (cytosol)
   Genes: rav:AAT18_04680

34. Creatinine amidohydrolase, EC 3.5.2.10
   Creatinine + H2O <-> Creatine  (cytosol)
   Genes: nfa:NFA_32090

Genes: mauu:NCTC10437_02946, acb:A1S_1269, nfr:ERS450000_01879, ndp:E2C04_14660, gor:KTR9_2839, satk:SA2016_3865, nfa:NFA_46630, tfu:Tfu_0744, nsl:BOX37_18225, nfa:NFA_9820, mter:4434518_02943, actw:F7P10_38390, nfr:ERS450000_04384, sqz:FQU76_02815, rav:AAT18_05545, sld:T261_0279, gta:BCM27_18990, mpa:MAP_0755, gom:D7316_03234, hyg:AUC43_08215, halj:G9465_20700, paut:Pdca_17360, pmut:DPM13_18890, dde:Dde_3596, nfr:ERS450000_02168, nfr:ERS450000_01878, nfr:ERS450000_02736, sfa:Sfla_2548, ncy:NOCYR_5286, noz:DMB37_30450, mvq:MYVA_1393, vei:Veis_0353, nfr:ERS450000_02236, lagg:B0E33_10030, mmin:MMIN_35090, mhib:MHIB_13410, nfa:NFA_25860, sbh:SBI_01547, actw:F7P10_38010, nfr:ERS450000_04706, nfa:NFA_19360, nfr:ERS450000_03424, bsed:DN745_14520, nfr:ERS450000_05180, aht:ANTHELSMS3_04310, caba:SBC2_54630, nah:F5544_31580, nfa:NFA_53020, nfa:NFA_19370, cfi:Celf_2750, vma:VAB18032_00290, ade:Adeh_1022, strd:NI25_07290, hdi:HDIA_0807, apra:G3A50_21160, nfa:NFA_19400, nfa:NFA_48620, nfa:NFA_49090, nfa:NFA_37850, nfa:NFA_19380, rpy:Y013_25550, rpy:Y013_25555, rav:AAT18_04680, nfr:ERS450000_02751, nfa:NFA_32090

Subsystem: Arginine and proline metabolism